Organism: Escherichia coli
Category: Metabolic

Description
Phospholipids are membrane components in E. coli. The major phospholipids of E. coli are phosphatidylethanolamine, phosphatidylglycerol and cardiolipin. All phospholipids contain sn-glycerol-3-phosphate esterified with fatty acids at the sn-1 and sn-2 positions. The reaction starts from a glycerone phosphate (dihydroxyacetone phosphate) produced in glycolysis. The glycerone phosphate is transformed to a sn-glycerol 3-phosphate (glycerol 3 phosphate) by NADPH driven glycerol-3-phosphate dehydrogenase. Sn-glycerol 3-phosphate is transformed to a 1-acyl-sn-glycerol 3-phosphate(1-oleyl-2-lyso-phosphatidate , 1-palmitoylglycerol 3-phosphate , 1-stearoyl-sn-glycerol 3-phosphate). This can be achieve by a sn-glycerol-3-phosphate 1-0-acyltransferase that interacts either with a long-chain acyl-CoA or with an acyl-[acp]. The 1-acyl-sn-glycerol 3-phosphate is transformed into a 1,2-diacyl-sn-glycerol 3-phosphate through a 1-acylglycerol-3-phosphate O-acyltransferase. This compound is then converted into a CPD-diacylglycerol through a CTP (phosphatidate cytididyltransferase. CPD-diacylglycerol can be transformed either to a L-1-phosphatidylserine or a L-1-phosphatidylglycerol-phosphate through a phosphatidylserine synthase or a phosphatidylglycerophosphate synthase respectively. The L-1-phosphatidylserine transforms into L-1-phosphatidylethanolamine through a phosphatidylserine decarboxylase, o the other hand L-1-phosphatidylglycerol-phosphate gets transformed into a L-1-phosphatidyl-glycerol through a phosphatidylglycerophosphatase. These 2 products combines produce a cardiolipin and a ethanolamine. The L-1 phosphatidyl-glycerol can also interact with cardiolipin synthase resulting in a glycerol and a cardiolipin.

References
PMID 26443744

Pathway: Phospholipid Biosynthesis CL(10:0/16:1(11Z)/16:1(11Z)/28:1(9Z)) (PW756915)